SRR9220057.asm1 (Gibbons-Lab/2021_microbiome_course_data): Energy Production and Conversion
Organism: an organism or community that the file does not name
11 reactions and 9 genes.
The model file names no subsystems; reactions are grouped by the subsystem or pathway that their identifiers have in BiGG, VMH, KEGG or MetaCyc, so a group may be only a fragment of its pathway.

1. Salicin 6-phosphate glucohydrolase
   H2O + Salicin 6-phosphate ⇌ 2-(Hydroxymethyl)phenol + Beta D glucose 6 phosphate  (cytosol)
   Genes: k141_858_24

2. Acylphosphatase (2)
   Acetyl phosphate + H2O → Acetate + H+ + Phosphate  (cytosol)
   Genes: k141_2606_158

3. Acetyl-CoA synthetase
   Acetate + ATP + Coenzyme A → Acetyl-CoA + AMP + Diphosphate  (cytosol)
   Genes: k141_1766_4

4. Isocitrate:NADP+ oxidoreductase (decarboxylating)
   Isocitrate + Nicotinamide adenine dinucleotide phosphate ⇌ H+ + Nicotinamide adenine dinucleotide phosphate - reduced + Oxalosuccinate  (cytosol)
   Genes: k141_2606_5

5. Oxalosuccinate carboxy-lyase (2-oxoglutarate-forming)
   H+ + Oxalosuccinate → 2-Oxoglutarate + CO2  (cytosol)
   Genes: k141_2606_5

6. Lactate-quinone oxidoreductase
   L-Lactate + Menaquinone 7 → Menaquinol 7 + Pyruvate  (cytosol)
   Genes: k141_1155_20

7. Pyruvate:menaquinone oxidoreductase
   H2O + Menaquinone 7 + Pyruvate → Acetate + CO2 + Menaquinol 7  (cytosol)
   Genes: k141_2522_5

8. Malate dehydrogenase (menaquinone 7 as acceptor)
   L-Malate + Menaquinone 7 → Menaquinol 7 + Oxaloacetate  (cytosol)
   Genes: k141_1155_20

9. Phosphofructokinase (s7p)
   ATP + Sedoheptulose 7-phosphate → ADP + Sedoheptulose 1,7-bisphosphate + H+  (cytosol)
   Genes: k141_60_18

10. Glyceraldehyde-3-phosphate dehydrogenase
   Glyceraldehyde 3-phosphate + Nicotinamide adenine dinucleotide + Phosphate → 3-Phospho-D-glyceroyl phosphate + Nicotinamide adenine dinucleotide - reduced + H+  (cytosol)
   Genes: k141_2666_10

11. Glyceraldehyde-3-phosphate dehydrogenase (NADP)
   3-Phospho-D-glyceroyl phosphate + Nicotinamide adenine dinucleotide phosphate - reduced + H+ → Glyceraldehyde 3-phosphate + Nicotinamide adenine dinucleotide phosphate + Phosphate  (cytosol)
   Genes: k141_2636_5

Genes: k141_858_24, k141_1766_4, k141_2606_158, k141_2666_10, k141_2636_5, k141_2606_5, k141_1155_20, k141_60_18, k141_2522_5